The Consensus Genome-Scale Metabolic Model of Yeast (vttresearch/Comp2GPR): Citrate cycle (TCA cycle)
Organism: Saccharomyces cerevisiae S288C
20 reactions and 24 genes.

1. citrate to cis-aconitate(3-), cytoplasmic (r_0303), EC 4.2.1.3
   citrate ⇌ cis-aconitate + H2O  (cytoplasm)
   Genes: ACO1 [YLR304C]
   Evidence: PMID 15975908

2. cis-aconitate(3-) to isocitrate (r_2305), EC 4.2.1.3
   cis-aconitate + H2O ⇌ isocitrate  (cytoplasm)
   Genes: ACO1 [YLR304C]
   Evidence: PMID 15975908

3. isocitrate dehydrogenase (NADP) (r_0659), EC 1.1.1.42
   isocitrate + NADP(+) ⇌ 2-oxoglutarate + carbon dioxide + NADPH  (cytoplasm)
   Genes: IDP2 [YLR174W]
   Evidence: PMID 9175438

4. fumarase, cytoplasmic (r_0452), EC 4.2.1.2
   fumarate + H2O ⇌ (S)-malate  (cytoplasm)
   Genes: FUM1 [YPL262W]
   Evidence: PMID 11585823, 20231875

5. malate dehydrogenase, cytoplasmic (r_0714), EC 1.1.1.37
   (S)-malate + NAD ⇌ H+ + NADH + oxaloacetate  (cytoplasm)
   Genes: MDH2 [YOL126C]
   Evidence: PMID 11914276

6. isocitrate dehydrogenase (NADP+), peroxisomal (r_0661), EC 1.1.1.42
   isocitrate + NADP(+) → 2-oxoglutarate + carbon dioxide + NADPH  (peroxisome)
   Genes: IDP3 [YNL009W]
   Evidence: PMID 9175438

7. malate dehydrogenase, peroxisomal (r_0715), EC 1.1.1.37
   (S)-malate + NAD ⇌ H+ + NADH + oxaloacetate  (peroxisome)
   Genes: MDH3 [YDL078C]
   Evidence: PMID 9175438

8. citrate synthase, peroxisomal (r_0301), EC 2.3.3.16
   acetyl-CoA + H2O + oxaloacetate → citrate + coenzyme A + H+  (peroxisome)
   Genes: CIT2 [YCR005C]
   Evidence: PMID 10587442

9. cis-aconitate(3-) to isocitrate (r_0280), EC 4.2.1.3
   cis-aconitate + H2O ⇌ isocitrate  (mitochondrion)
   Genes: ACO1 [YLR304C]
   Evidence: PMID 21623372

10. isocitrate dehydrogenase (NAD+) (r_0658), EC 1.1.1.41
   isocitrate + NAD → 2-oxoglutarate + carbon dioxide + NADH  (mitochondrion)
   Genes: IDH2 [YOR136W] and IDH1 [YNL037C]
   Evidence: PMID 1644826

11. oxoglutarate dehydrogenase (lipoamide) (r_0832), EC 1.2.4.2, 1.8.1.4, 2.3.1.61
   2-oxoglutarate + H+ + lipoamide → carbon dioxide + S(8)-succinyldihydrolipoamide  (mitochondrion)
   Genes: KGD2 [YDR148C] and LPD1 [YFL018C] and KGD4 [YFR049W] and KGD1 [YIL125W]
   Evidence: PMID 10224250

12. oxoglutarate dehydrogenase (dihydrolipoamide S-succinyltransferase) (r_0831), EC 1.2.4.2, 1.8.1.4, 2.3.1.61
   coenzyme A + S(8)-succinyldihydrolipoamide → dihydrolipoamide + succinyl-CoA  (mitochondrion)
   Genes: KGD2 [YDR148C] and LPD1 [YFL018C] and KGD4 [YFR049W] and KGD1 [YIL125W]
   Evidence: PMID 2178788

13. succinate-CoA ligase (ADP-forming) (r_1022), EC 6.2.1.5
   ADP + phosphate + succinyl-CoA → ATP + coenzyme A + succinate  (mitochondrion)
   Genes: LSC2 [YGR244C] and LSC1 [YOR142W]
   Evidence: PMID 9874242

14. fumarate reductase (r_0454), EC 1.3.1.6
   FADH2 + fumarate ⇌ FAD + H+ + succinate  (mitochondrion)
   Genes: FRD1 [YEL047C]
   Evidence: PMID 22672422, 8946166, 9587404
   Note: model.S(606,350) curated (PR #222)

15. succinate dehydrogenase (ubiquinone-6) (r_1021), EC 1.3.5.1
   succinate + ubiquinone-6 ⇌ fumarate + ubiquinol-6  (mitochondrion)
   Genes: (SDH3 [YKL141W] and SDH2 [YLL041C] and SDH1 [YKL148C]) or (SDH2 [YLL041C] and SDH3 [YKL141W] and SDH4 [YDR178W] and SDH1 [YKL148C])
   Evidence: PMID 9929002

16. fumarase (r_0451), EC 4.2.1.2
   fumarate + H2O ⇌ (S)-malate  (mitochondrion)
   Genes: FUM1 [YPL262W]
   Evidence: PMID 9627400

17. malate dehydrogenase (r_0713), EC 1.1.1.37
   (S)-malate + NAD ⇌ H+ + NADH + oxaloacetate  (mitochondrion)
   Genes: MDH1 [YKL085W]
   Evidence: PMID 9175438

18. citrate synthase (r_0300), EC 2.3.3.1
   acetyl-CoA + H2O + oxaloacetate → citrate + coenzyme A + H+  (mitochondrion)
   Genes: CIT1 [YNR001C] or CIT3 [YPR001W]
   Evidence: PMID 9140965

19. citrate to cis-aconitate(3-) (r_0302), EC 4.2.1.3
   citrate ⇌ cis-aconitate + H2O  (mitochondrion)
   Genes: ACO1 [YLR304C]
   Evidence: PMID 21623372

20. isocitrate dehydrogenase (r_2131), EC 1.1.1.42
   isocitrate + NADP(+) → 2-oxoglutarate + carbon dioxide + NADPH  (mitochondrion)
   Genes: IDP1 [YDL066W]
   Evidence: PMID 1989987, 8099357

Genes: ACO1, CIT1, CIT3, CIT2, FUM1, FRD1, IDH2, IDH1, IDP2, IDP3, MDH1, MDH2, MDH3, KGD2, LPD1, KGD4, KGD1, SDH3, SDH2, SDH1, SDH4, LSC2, LSC1, IDP1